. (ModelSEED/MicrobiomeNotebooks): biotin biosynthesis I
Organism: Clostridium sporogenes ATCC 15579
7 reactions and 5 genes.
The model file names no subsystems; reactions are grouped by the subsystem or pathway that their identifiers have in BiGG, VMH, KEGG or MetaCyc, so a group may be only a fragment of its pathway.

reaction | equation | compartment | EC | gene rule | PMID
rxn47768_c0: 3-oxo-glutaryl-[acp] methyl ester synthase | Malonyl-acyl-carrierprotein- + Malonyl-acp-methyl-ester <=> CO2 + ACP + 3-Ketoglutaryl-ACP-methyl-ester | cytosol | - | IBJDOL_18760 | -
rxn21857_c0: 3-oxo-glutaryl-[acp] methyl ester reductase | NADPH + H+ + 3-Ketoglutaryl-ACP-methyl-ester <=> NADP + 3-Hydroxyglutaryl-ACP-methyl-ester | cytosol | 1.1.1.100 | IBJDOL_18765 | -
rxn21858_c0: RXN-11477 | 3-Hydroxyglutaryl-ACP-methyl-ester => H2O + Enoylglutaryl-ACP-methyl-esters | cytosol | 4.2.1.59 | IBJDOL_18750 | -
rxn21861_c0: 3-oxo-pimeloyl-[acp] methyl ester reductase | NADPH + H+ + 3-Ketopimeloyl-ACP-methyl-esters <=> NADP + 3-hydroxypimeloyl-ACP-methyl-esters | cytosol | 1.1.1.100 | IBJDOL_18765 or IBJDOL_18765 | -
rxn21862_c0: RXN-11481 | 3-hydroxypimeloyl-ACP-methyl-esters => H2O + Enoylpimeloyl-ACP-methyl-esters | cytosol | 4.2.1.59 | IBJDOL_18750 | -
rxn21863_c0: RXN-11482 | NADPH + H+ + Enoylpimeloyl-ACP-methyl-esters <=> NADP + O-[S-(6-methoxycarbonylhexanoyl)pantetheine-4'-phosphoryl]-L-serine(1-) residue | cytosol | 1.3.1.10 | IBJDOL_18775 | -
rxn17731_c0: biotin synthase | 2 S-Adenosyl-L-methionine + L-Cysteine + Dethiobiotin => L-Alanine + 2 L-Methionine + BIOT + 2 5'-Deoxyadenosine | cytosol | 2.8.1.6 | IBJDOL_11775 | -